D-Alanine metabolism in an organism or community that the file does not name
Subsystem of bin36.mdl (vicru93/Community-scale-metabolic-modelling-in-AD), a genome-scale metabolic model of an organism or community that the file does not name. It holds 3 reactions and 4 genes.
The model file names no subsystems; reactions are grouped by the subsystem or pathway that their identifiers have in BiGG, VMH, KEGG or MetaCyc, so a group may be only a fragment of its pathway.

1. alanine racemase (rxn00283_c0), EC 5.1.1.1
   L-Alanine <-> D-Alanine  (cytosol)
   Genes: bin36_SPAdes_re-assembly_contigs.fa_assembly.RAST.CDS.1455 and bin36_SPAdes_re-assembly_contigs.fa_assembly.RAST.CDS.1455_mRNA
   Rhea 20252; KEGG R00401; MetaNetX MNXR95693

2. D-AlanineD-Alanine ligase (ADP-forming) (rxn00851_c0), EC 6.3.2.4
   ATP + 2 D-Alanine -> ADP + Phosphate + H+ + Ala-Ala  (cytosol)
   Genes: bin36_SPAdes_re-assembly_contigs.fa_assembly.RAST.CDS.626 and bin36_SPAdes_re-assembly_contigs.fa_assembly.RAST.CDS.626_mRNA
   Rhea 11227; KEGG R01150; MetaNetX MNXR95678

3. D-Alanine:2-oxoglutarate aminotransferase (rxn00849_c0), EC 2.6.1.21
   2-Oxoglutarate + D-Alanine -> Pyruvate + D-Glutamate  (cytosol)
   Rhea 15872; KEGG R01148; MetaNetX MNXR95696